(S)-lactate fermentation to propanoate, acetate and hydrogen in an organism or community that the file does not name
Subsystem of bsubtilis (hollowjellyfish0405/GEM-Analysis-gapseq-AlphaGEM-Zebrafish), a genome-scale metabolic model of an organism or community that the file does not name. It holds 16 reactions and 16 genes.

reaction | equation | compartment | EC | gene rule | PMID
acetyl-CoA:phosphate acetyltransferase | Phosphate + Acetyl-CoA <=> CoA + Acetylphosphate | cytosol | 2.3.1.8 | sp_P39646_P39646 | -
ATP:acetate phosphotransferase | ATP + Acetate <=> ADP + Acetylphosphate | cytosol | 2.7.2.1 | sp_P37877_P37877 | -
(S)-malate:NAD+ oxidoreductase | NAD + L-Malate <=> H+ + NADH + Oxaloacetate | cytosol | 1.1.1.37 | sp_P49814_P49814 | -
(S)-Lactate:NAD+ oxidoreductase | NAD + L-Lactate <=> H+ + Pyruvate + NADH | cytosol | 1.1.1.27 | sp_P13714_P13714 | -
Pyruvate:carbon-dioxide ligase (ADP-forming) | Pyruvate + ATP + H2CO3 => Phosphate + H+ + ADP + Oxaloacetate | cytosol | 6.4.1.1 | sp_Q9KWU4_Q9KWU4 | -
(S)-methylmalonyl-CoA carboxy-lyase (propanoyl-CoA-forming) | H+ + D-methylmalonyl-CoA => CO2 + Propionyl-CoA | cytosol | 7.2.4.3, 4.1.1.41 | sp_O31825_O31825 and sp_P54541_P54541 | -
(S)-malate hydro-lyase (fumarate-forming) | L-Malate <=> H2O + Fumarate | cytosol | 4.2.1.2 | sp_P07343_P07343 or sp_P26899_P26899 | -
fumarate reductase | Fumarate + Menaquinol 8 => Succinate + Menaquinone 8 | cytosol | 1.3.5.1 | - | -
fumarate reductase complex (i.e. FRD, involved in anaerobic respiration, repressed in aerobic respiration) | Succinate + Ubiquinone-8 => Fumarate + Ubiquinol-8 | cytosol | 1.3.5.1 | sp_P08065_P08065 or sp_P08066_P08066 | -
fumarate reductase | Fumarate + 2-Demethylmenaquinol 8 => Succinate + 2-Demethylmenaquinone 8 | cytosol | 1.3.5.1 | - | -
Succinic dehydrogenase | Succinate + Ubiquinone-6 => Fumarate + Ubiquinol-6 | cytosol | 1.3.5.1 | sp_P08065_P08065 or sp_P08066_P08066 | -
succinate dehydrogenase (menaquinol 7:0 proton) | Fumarate [cytosol] + mql7 [extracellular space] <=> Succinate [cytosol] + Menaquinone 7 [extracellular space] | several | 1.3.5.1 | - | -
succinate dehydrogenase (methylmenaquinol 7: 0proton) | Fumarate [cytosol] + methymenaquinol 7 [extracellular space] => Succinate [cytosol] + methylmenaquinone 7 [extracellular space] | several | 1.3.5.1 | - | -
3-Mercaptolactate:NAD+ oxidoreductase | NAD + 3-Mercaptolactate <=> H+ + NADH + Mercaptopyruvate | cytosol | 1.1.1.27 | sp_P13714_P13714 | -
methylmalonyl-CoA carboxy-lyase | H+ + L-methylmalonyl-CoA => CO2 + Propionyl-CoA | cytosol | 7.2.4.3, 4.1.1.41 | (sp_O07610_O07610 or sp_O31826_O31826 or sp_P94547_P94547 or sp_P96575_P96575) and (sp_O31825_O31825 or sp_O34340_O34340 or sp_P54541_P54541) | -
S-methylmalonyl-CoA decarboxylase (sodium-transporting) | D-methylmalonyl-CoA [cytosol] + H+ [extracellular space] + Na+ [cytosol] => CO2 [cytosol] + Propionyl-CoA [cytosol] + Na+ [extracellular space] | several | 7.2.4.3, 4.1.1.41 | sp_O31825_O31825 and sp_P54541_P54541 | -

Genes: sp_P39646_P39646, sp_P37877_P37877, sp_P49814_P49814, sp_Q9KWU4_Q9KWU4, sp_P13714_P13714, sp_O31825_O31825, sp_P54541_P54541, sp_P07343_P07343, sp_P26899_P26899, sp_P08065_P08065, sp_P08066_P08066, sp_O07610_O07610, sp_O31826_O31826, sp_P94547_P94547, sp_P96575_P96575, sp_O34340_O34340